Benzoate degradation in Moranella endobia (strain PCIT)
Subsystem of Path2Models BMID000000141540, a genome-scale metabolic model of Moranella endobia (strain PCIT). It holds 1 reaction.
The model assigns no subsystems; reactions are grouped by the KEGG pathway of their KEGG reaction, so a group may be only a fragment of its pathway. Arrows are two-way because the pipeline did not curate directions.

1. acetaldehyde:NAD+ oxidoreductase (CoA-acetylating) (MNXR353_i), EC 1.2.1.10
   H(+) + NADH(2-) + acetyl-CoA(4-) <=> CoA + acetaldehyde + NAD(+)  (intracellular)
   KEGG R00228